TBepi2973 (celawson87/reverseEcology): genome-scale metabolic model of an organism or community that the file does not name
File TBepi2973.xml in the GitHub repository celawson87/reverseEcology.

The model has 565 reactions, 671 metabolites and 295 genes. Metabolites by compartment: cytosol 641, extracellular 30.
The model file names no subsystems; reactions are grouped by the subsystem or pathway that their identifiers have in BiGG, VMH, KEGG or MetaCyc, so a group may be only a fragment of its pathway.

Subsystems (reactions, genes):
- Reactions with no subsystem: 203, 64
- Transport: 34, 39
- Purine metabolism: 34, 23
- Pyrimidine metabolism: 26, 23
- Fatty acid biosynthesis: 25, 11
- Fatty acid elongation: 18, 7
- Histidine metabolism: 14, 16
- Glycolysis / Gluconeogenesis: 14, 18
- Glycine, serine and threonine metabolism: 13, 12
- Valine, leucine and isoleucine degradation: 13, 12
- Folate biosynthesis: 10, 5
- Porphyrin and chlorophyll metabolism: 10, 9
- Arginine and proline metabolism: 8, 10
- Citrate cycle (TCA cycle): 7, 6
- Terpenoid backbone biosynthesis: 7, 6
- Pentose phosphate pathway: 7, 6
- Pantothenate and CoA biosynthesis: 7, 6
- Alanine, aspartate and glutamate metabolism: 7, 7
- Lysine biosynthesis: 6, 6
- Nicotinate and nicotinamide metabolism: 6, 6
- Phenylalanine, tyrosine and tryptophan biosynthesis: 5, 5
- Peptidoglycan biosynthesis: 5, 3
- Riboflavin metabolism: 5, 3
- Vitamin B6 metabolism: 5, 6
- Amino sugar and nucleotide sugar metabolism: 4, 4
- Streptomycin biosynthesis: 4, 4
- Thiamine metabolism: 4, 4
- One carbon pool by folate: 4, 3
- Valine, leucine and isoleucine biosynthesis: 4, 2
- Fructose and mannose metabolism: 3, 6
- beta-Alanine metabolism: 3, 3
- Propanoate metabolism: 3, 1
- Glutathione metabolism: 3, 3
- Fatty Acid Degradation: 3, 7
- Phenylalanine metabolism: 2, 2
- Ubiquinone and other terpenoid-quinone biosynthesis: 2, 2
- Glycerophospholipid metabolism: 2, 2
- D-Glutamine and D-glutamate metabolism: 2, 2
- D-Alanine metabolism: 2, 2
- Inositol phosphate metabolism: 2, 1
- Cysteine and methionine metabolism: 2, 2
- Carbon fixation in photosynthetic organisms: 2, 2
- Tryptophan metabolism: 2, 3
- long-chain fatty acid activation: 2, 3
- Glycerolipid metabolism: 2, 6
- aerobic respiration I (cytochrome c): 2, 3
- Lysine degradation: 1, 6
- Methane metabolism: 1, 1
- superpathway of chorismate metabolism: 1, 1
- Butanoate metabolism: 1, 3
- ophiobolin F biosynthesis: 1, 1
- pyruvate fermentation to hexanol (engineered): 1, 1
- superpathway of phospholipid biosynthesis I (bacteria): 1, 1
- Tyrosine metabolism: 1, 1
- ATP biosynthesis: 1, 2
- Glyoxylate and dicarboxylate metabolism: 1, 1
- Nitrogen metabolism: 1, 2
- superpathway of histidine, purine, and pyrimidine biosynthesis: 1, 2
- Benzoate degradation: 1, 1
- enterobacterial common antigen biosynthesis: 1, 1
- choline-O-sulfate degradation: 1, 1
- rubber biosynthesis: 1, 1
- Carbon fixation pathways in prokaryotes: 1, 2